One subsystem of Lactobacillus reuteri strain CSF8 (Tjmoutinho/Lactobacillus), a genome-scale metabolic model of Limosilactobacillus reuteri: 11 reactions and 8 genes.
The model file names no subsystems; reactions are grouped by the subsystem or pathway that their identifiers have in BiGG, VMH, KEGG or MetaCyc, so a group may be only a fragment of its pathway.

- ATP + PAN <-> ADP + H+ + 4-phosphopantothenate in the cytosol. ATP:pantothenate 4'-phosphotransferase (EC 2.7.1.33), encoded by 1598_._289_._peg_._1298 or 1598_._289_._peg_._1298.
- CTP + L-Cysteine + 4-phosphopantothenate -> PPi + CMP + 2 H+ + (R)-4'-Phosphopantothenoyl-L-cysteine in the cytosol. (R)-4'-Phosphopantothenate:L-cysteine ligase (EC 6.3.2.5), encoded by 1598_._289_._peg_._182.
- ATP + N-Pantothenoylcysteine <-> ADP + H+ + (R)-4'-Phosphopantothenoyl-L-cysteine in the cytosol. ATP:pantothenate 4'-phosphotransferase (EC 2.7.1.33), encoded by 1598_._289_._peg_._1298.
- H+ + (R)-4'-Phosphopantothenoyl-L-cysteine -> CO2 + Phosphopantetheine in the cytosol. N-[(R)-4'-Phosphopantothenoyl]-L-cysteine carboxy-lyase (EC 4.1.1.36), encoded by 1598_._289_._peg_._182 and 1598_._289_._peg_._182.
- ATP + Phosphopantetheine <-> PPi + Dephospho-CoA in the cytosol. ATP:pantetheine-4'-phosphate adenylyltransferase (EC 2.7.7.3), encoded by 1598_._289_._peg_._619.
- ATP + Dephospho-CoA -> ADP + CoA + H+ in the cytosol. ATP:dephospho-CoA 3'-phosphotransferase (EC 2.7.1.24), encoded by 1598_._289_._peg_._1611.
- ATP + Pantetheine <-> ADP + H+ + Phosphopantetheine in the cytosol. ATP:pantothenate 4'-phosphotransferase (EC 2.7.1.33, 2.7.1.34), encoded by 1598_._289_._peg_._1298.
- 2 H+ + Phosphopantetheine + apo-ACP -> H2O + ACP in the cytosol. [Acyl-carrier-protein] 4'-pantetheine-phosphohydrolase (EC 3.1.4.14), no gene assigned.
- ATP + L-Cysteine + 4-phosphopantothenate -> PPi + AMP + 2 H+ + (R)-4'-Phosphopantothenoyl-L-cysteine in the cytosol. (R)-4'-Phosphopantothenate:L-cysteine ligase (EC 6.3.2.5, 6.3.2.51), encoded by 1598_._289_._peg_._182.
- NADP + Pantoate <-> NADPH + H+ + 2-Dehydropantoate in the cytosol. (R)-Pantoate:NADP+ 2-oxidoreductase (EC 1.1.1.169), encoded by (1598_._289_._peg_._754 or 1598_._289_._peg_._770) or (1598_._289_._peg_._754 or 1598_._289_._peg_._770).
- H2O + 3-Methyl-2-oxobutanoate + 5-10-Methylenetetrahydrofolate <-> Tetrahydrofolate + 2-Dehydropantoate in the cytosol. 5,10-Methylenetetrahydrofolate:3-methyl-2-oxobutanoate hydroxymethyltransferase (EC 2.1.2.11), encoded by 1598_._289_._peg_._162 or 1598_._289_._peg_._163.

Subsystem: Pantothenate and CoA biosynthesis